AGORA2 Staphylococcus aureus subsp aureus 21318: genome-scale metabolic model of Staphylococcus aureus subsp aureus 21318 (version 2.01)
AGORA2 reconstructs the metabolism of human-associated microbes: drafts from KBase/ModelSEED refined with the DEMETER pipeline (Heinken et al. 2023, PMID 36658342).

The model has 1375 reactions, 1155 metabolites and 794 genes. Metabolites by compartment: cytosol 994, extracellular space 161.

Subsystems (reactions, genes):
- Transport, extracellular: 178, 137
- Exchange/demand reaction: 178, 102
- Glycerophospholipid metabolism: 157, 20
- Fatty acid synthesis: 124, 11
- Cell wall biosynthesis: 72, 28
- Nucleotide interconversion: 66, 27
- Valine, leucine, and isoleucine metabolism: 33, 26
- Glycolysis/gluconeogenesis: 32, 31
- Arginine and proline metabolism: 24, 24
- Ubiquinone and other terpenoid-quinone biosynthesis: 23, 13
- Folate metabolism: 23, 17
- Pyrimidine synthesis: 23, 14
- Pyruvate metabolism: 22, 25
- Citric acid cycle: 21, 22
- Glycine, serine, alanine, and threonine metabolism: 21, 22
- Pentose phosphate pathway: 20, 19
- Methionine and cysteine metabolism: 19, 21
- Peptide metabolism: 18, 3
- Histidine metabolism: 17, 16
- Vitamin B2 metabolism: 14, 12
- Aminosugar metabolism: 13, 16
- Reactions with no subsystem: 13, 20
- Vitamin B12 metabolism: 11, 3
- CoA synthesis: 11, 10
- Purine synthesis: 11, 11
- Thiamine metabolism: 11, 9
- Phenylalanine metabolism: 11, 13
- Purine catabolism: 10, 9
- Heme synthesis: 10, 9
- Pyrimidine catabolism: 10, 4
- NAD metabolism: 10, 8
- Galactose metabolism: 9, 8
- Tryptophan metabolism: 9, 14
- Fatty acid oxidation: 9, 8
- Lysine metabolism: 8, 9
- Alanine and aspartate metabolism: 8, 9
- Terpenoid backbone biosynthesis: 8, 5
- Glutamate metabolism: 7, 8
- Glutathione metabolism: 6, 4
- Urea cycle: 6, 7
- Fructose and mannose metabolism: 6, 6
- Glyoxylate and dicarboxylate metabolism: 6, 9
- Butanoate metabolism: 5, 5
- Cholesterol metabolism: 5, 4
- Squalene and cholesterol synthesis: 5, 5
- Starch and sucrose metabolism: 5, 3
- Unassigned: 5, 4
- Aminobenzoate degradation: 4, 2
- Propanoate metabolism: 4, 6
- Beta-alanine metabolism: 4, 3
- Drug metabolism: 4, 3
- Nucleotide salvage pathway: 4, 4
- Biotin metabolism: 4, 4
- Pentose and glucuronate interconversions: 3, 3
- Tetrahydrobiopterin metabolism: 3, 2
- Naphthalene degradation: 3, 1
- Inositol phosphate metabolism: 3, 1
- Tyrosine metabolism: 3, 7
- ROS detoxification: 3, 8
- Polycyclic aromatic hydrocarbon degradation: 2, 1
- Vitamin B6 metabolism: 2, 3
- Methane metabolism: 2, 2
- Oxidative phosphorylation: 2, 5
- tRNA Charging: 2, 2
- Nitrogen metabolism: 2, 1
- Sulfur metabolism: 2, 4
- Benzoate degradation: 1, 1
- Miscellaneous: 1, 0
- Selenoamino acid metabolism: 1, 1
- Biosynthesis of siderophore group nonribosomal peptides: 1, 1
- Lipoate metabolism: 1, 1
- Others: 1, 1